One subsystem of EMBL GEMs Gluconobacter oxydans 621H, a genome-scale metabolic model of Gluconobacter oxydans 621H: 6 reactions and 4 genes.
The model file names no subsystems; reactions are grouped by the subsystem or pathway that their identifiers have in BiGG, VMH, KEGG or MetaCyc, so a group may be only a fragment of its pathway.

1. Hydroxymethylpyrimidine kinase (CTP)
   4-Amino-5-hydroxymethyl-2-methylpyrimidine + CTP → 4-Amino-2-methyl-5-phosphomethylpyrimidine + CDP + H+  (cytosol)
   Genes: WP_011253735.1

2. Hydroxymethylpyrimidine kinase (UTP)
   4-Amino-5-hydroxymethyl-2-methylpyrimidine + UTP → 4-Amino-2-methyl-5-phosphomethylpyrimidine + H+ + UDP  (cytosol)
   Genes: WP_011253735.1

3. Hydroxymethylpyrimidine kinase (GTP)
   4-Amino-5-hydroxymethyl-2-methylpyrimidine + GTP → 4-Amino-2-methyl-5-phosphomethylpyrimidine + GDP + H+  (cytosol)
   Genes: WP_011253735.1

4. Phosphopantothenate-cysteine ligase, EC 6.3.2.5
   D-4'-Phosphopantothenate + CTP + L-Cysteine → N-((R)-4-Phosphopantothenoyl)-L-cysteine + CDP + H+ + Phosphate  (cytosol)
   Genes: WP_024717316.1

5. Oxygen Independent coproporphyrinogen-III oxidase
   2 S-Adenosyl-L-methionine + Coproporphyrinogen III + 2 NADPH + 2 Ferredoxin (oxidized form 4:2) → 2 CO2 + 2 5'-Deoxyadenosine + 2 H+ + 2 L-Methionine + 2 NADP+ + Protoporphyrinogen IX + 2 Ferredoxin (reduced form 4:2)  (cytosol)
   Genes: WP_011253118.1

6. 2C-methyl-D-erythritol 2,4 cyclodiphosphate dehydratase
   2-C-methyl-D-erythritol 2,4-cyclodiphosphate + H+ + Ferredoxin (reduced form 4:2) → 1-hydroxy-2-methyl-2-(E)-butenyl 4-diphosphate + H2O + Ferredoxin (oxidized form 4:2)  (cytosol)
   Genes: WP_011251636.1

Subsystem: Vitamins and Cofactor Biosynthesis